A KEGG organism pathway
Organism: Streptomyces sp. CNQ-509 (Prokaryotes > Bacteria > Actinomycetota > Streptomyces)
The steps and any description are KEGG's general ones. This genome's genes are matched to them by orthology.

[Reaction sequence 1 (genes listed for only part of it)]
1. GTP => 2,5-Diamino-6-(5-phospho-D-ribosylamino)pyrimidin-4(3H)-one. GTP + 4 H2O <=> Formate + 2,5-Diamino-6-(5-phospho-D-ribosylamino)pyrimidin-4(3H)-one + 2 Orthophosphate (R00425, EC 3.5.4.25). Catalysed by 3,4-dihydroxy 2-butanone 4-phosphate synthase / GTP cyclohydrolase II: AA958_33355.
2. 2,5-Diamino-6-(5-phospho-D-ribosylamino)pyrimidin-4(3H)-one => 5-Amino-6-(5'-phosphoribosylamino)uracil. 2,5-Diamino-6-(5-phospho-D-ribosylamino)pyrimidin-4(3H)-one + H2O <=> 5-Amino-6-(5'-phosphoribosylamino)uracil + Ammonia (R03459, EC 3.5.4.26). Catalysed by diaminohydroxyphosphoribosylaminopyrimidine deaminase / 5-amino-6-(5-phosphoribosylamino)uracil reductase: AA958_33340.
3. 5-Amino-6-(5'-phosphoribosylamino)uracil => 5-Amino-6-(5'-phospho-D-ribitylamino)uracil. 5-Amino-6-(5'-phospho-D-ribitylamino)uracil + NADP+ <=> 5-Amino-6-(5'-phosphoribosylamino)uracil + NADPH + H+ (R03458, EC 1.1.1.193). Catalysed by diaminohydroxyphosphoribosylaminopyrimidine deaminase / 5-amino-6-(5-phosphoribosylamino)uracil reductase: AA958_33340.
4. 5-Amino-6-(5'-phospho-D-ribitylamino)uracil => 5-Amino-6-(1-D-ribitylamino)uracil. Reaction R07280. No gene is listed for this step.
5. New starting compound: D-Ribulose 5-phosphate => L-3,4-Dihydroxybutan-2-one 4-phosphate. D-Ribulose 5-phosphate <=> L-3,4-Dihydroxybutan-2-one 4-phosphate + Formate (R07281, EC 4.1.99.12). Catalysed by 3,4-dihydroxy 2-butanone 4-phosphate synthase / GTP cyclohydrolase II: AA958_33355.
6. 5-Amino-6-(1-D-ribitylamino)uracil + L-3,4-Dihydroxybutan-2-one 4-phosphate => 6,7-Dimethyl-8-(D-ribityl)lumazine. 5-Amino-6-(1-D-ribitylamino)uracil + L-3,4-Dihydroxybutan-2-one 4-phosphate <=> 6,7-Dimethyl-8-(D-ribityl)lumazine + 2 H2O + Orthophosphate (R04457, EC 2.5.1.78). Catalysed by 6,7-dimethyl-8-ribityllumazine synthase: AA958_33360.
7. 6,7-Dimethyl-8-(D-ribityl)lumazine => Riboflavin. 2 6,7-Dimethyl-8-(D-ribityl)lumazine <=> Riboflavin + 5-Amino-6-(1-D-ribitylamino)uracil (R00066, EC 2.5.1.9). Catalysed by riboflavin synthase: AA958_33345.
8. Riboflavin => FMN. ATP + Riboflavin <=> ADP + FMN (R00549, EC 2.7.1.26). Catalysed by riboflavin kinase / FMN adenylyltransferase: AA958_26330.
9. FMN => FAD. ATP + FMN <=> Diphosphate + FAD (R00161, EC 2.7.7.2). Catalysed by riboflavin kinase / FMN adenylyltransferase: AA958_26330.

[Further reactions]
Dimethylallyl phosphate + Reduced FMN => Prenylated FMNH2. Dimethylallyl phosphate + Reduced FMN <=> Prenylated FMNH2 + Orthophosphate (R11225, EC 2.5.1.129). Catalysed by flavin prenyltransferase: AA958_20470.
FMN => Reduced FMN. Reduced FMN + NADP+ <=> FMN + NADPH + H+ (R05706, EC 1.5.1.38). Catalysed by FMN reductase: AA958_06325, AA958_14855.

[Compounds on the reference map, across all species]
FAD; GTP; FMN; D-Ribulose 5-phosphate; Dimethylallyl diphosphate; Riboflavin; Ribitol; Reduced riboflavin; 5-Amino-6-(5'-phosphoribosylamino)uracil; 2,5-Diamino-6-(5-phospho-D-ribosylamino)pyrimidin-4(3H)-one; FADH2; Prenol; Lumichrome; Reduced FMN; Dimethylbenzimidazole; 6,7-Dimethyl-8-(D-ribityl)lumazine; 5-Amino-6-(5'-phospho-D-ribitylamino)uracil; 5-Amino-6-(1-D-ribitylamino)uracil; 7-Hydroxy-6-methyl-8-ribityllumazine; L-3,4-Dihydroxybutan-2-one 4-phosphate; 2-Amino-5-formylamino-6-(5-phospho-D-ribosylamino)pyrimidin-4(3H)-one; 2,5-Diamino-6-(5-phospho-D-ribitylamino)pyrimidin-4(3H)-one; Dimethylallyl phosphate; Prenylated FMNH2

This pathway is Riboflavin metabolism - Streptomyces sp. CNQ-509.
KEGG pathway strc00740
Class: Metabolism > Metabolism of cofactors and vitamins

[Related pathways]
Pentose phosphate pathway; Pentose and glucuronate interconversions; Purine metabolism; Porphyrin metabolism; Terpenoid backbone biosynthesis
